One subsystem of Path2Models BMID000000142679, a genome-scale metabolic model of Desulfomonile tiedjei (strain ATCC 49306 / DSM 6799 / DCB-1): 38 reactions and 28 genes.
The model assigns no subsystems; reactions are grouped by the KEGG pathway of their KEGG reaction, so a group may be only a fragment of its pathway. Arrows are two-way because the pipeline did not curate directions.

reaction | equation | compartment | EC | gene rule | PMID
L-Glutamate:ammonia ligase (ADP-forming) | H(+) + L-glutamine zwitterion + ADP + phosphate <-> NH4(+) + ATP + L-glutamate | intracellular | 6.3.1.2 | Desti_3607 | -
L-glutamate:NAD+ oxidoreductase (deaminating) | H2O + NAD(+) + L-glutamate <-> H(+) + NADH(2-) + NH4(+) + 2-oxoglutarate | intracellular | 1.4.1.2, 1.4.1.3, 1.4.1.4 | Desti_4105 or Desti_2435 or Desti_3051 or Desti_3628 | -
L-Glutamate:NADP+ oxidoreductase (deaminating) | H2O + NADP(+) + L-glutamate <-> H(+) + NH4(+) + 2-oxoglutarate + NADPH | intracellular | 1.4.1.13, 1.4.1.2, 1.4.1.3, 1.4.1.4 | Desti_4105 or Desti_2435 or Desti_3051 or Desti_3628 | -
L-erythro-4-hydroxyglutamate:2-oxoglutarate aminotransferase | 2-oxoglutarate + 4-hydroxy-L-glutamate(1-) <-> L-glutamate + D-4-hydroxy-2-oxoglutarate | intracellular | 2.6.1.1, 2.6.1.23 | Desti_3051 or Desti_3628 | -
D-4-Hydroxy-2-oxoglutarate glyoxylate-lyase | pyruvate + glyoxylate <-> D-4-hydroxy-2-oxoglutarate | intracellular | 4.1.1.3, 4.1.2.14, 4.1.3.16 | Desti_4219 | -
D-Aspartate:2-oxoglutarate aminotransferase | 4-hydroxy-L-glutamate(1-) + oxaloacetate <-> D-4-hydroxy-2-oxoglutarate + D-aspartate(1-) | intracellular | 2.6.1.21 | Desti_3051 or Desti_3628 | -
(S)-1-pyrroline-5-carboxylate:NAD+ oxidoreductase | 2 H2O + (S)-1-pyrroline-5-carboxylate + NAD(+) <-> H(+) + NADH(2-) + L-glutamate | intracellular | 1.5.1.-, 1.5.1.12 | Desti_1303 | -
(S)-1-pyrroline-5-carboxylate:NADP+ oxidoreductase | 2 H2O + (S)-1-pyrroline-5-carboxylate + NADP(+) <-> H(+) + NADPH + L-glutamate | intracellular | 1.5.1.12 | Desti_1303 | -
acetyl-CoA:L-glutamate N-acetyltransferase | H(+) + CoA + N-acetyl-L-glutamate(2-) <-> acetyl-CoA(4-) + L-glutamate | intracellular | 2.1.4.1, 2.3.1.1 | Desti_0272 or Desti_4424 | -
N2-Acetyl-L-ornithine:L-glutamate N-acetyltransferase | L-ornithinium(1+) + N-acetyl-L-glutamate(2-) <-> N(2)-acetyl-L-ornithine zwitterion + L-glutamate | intracellular | 2.3.1.35 | Desti_0272 | -
N2-Acetyl-L-ornithine amidohydrolase | H2O + N(2)-acetyl-L-ornithine zwitterion <-> L-ornithinium(1+) + acetate | intracellular | 3.5.1.14, 3.5.1.16 | Desti_0272 | -
Carbamoyl-phosphate:L-ornithine carbamoyltransferase | H(+) + L-citrulline zwitterion + phosphate <-> L-ornithinium(1+) + carbamoyl phosphate(2-) | intracellular | 2.1.3.3 | Desti_3082 | -
L-Glutamate 5-semialdehyde:NAD+ oxidoreductase | H2O + L-glutamic 5-semialdehyde zwitterion + NAD(+) <-> 2 H(+) + NADH(2-) + L-glutamate | intracellular | 1.5.1.12 | Desti_1303 | -
ATP:L-glutamate 5-phosphotransferase | ATP + L-glutamate <-> L-gamma-glutamyl phosphate(2-) + ADP | intracellular | 2.7.2.11 | Desti_0405 | -
L-glutamate-5-semialdehyde:NADP+ 5-oxidoreductase (phosphorylating) | H(+) + L-gamma-glutamyl phosphate(2-) + NADPH <-> L-glutamic 5-semialdehyde zwitterion + NADP(+) + phosphate | intracellular | 1.2.1.41 | Desti_1097 | -
N-acetyl-L-glutamate-5-semialdehyde:NADP+ 5-oxidoreductase (phosphrylating) | H(+) + N-acetyl-L-gamma-glutamyl phosphate(3-) + NADPH <-> 2-acetamido-5-oxopentanoate + NADP(+) + phosphate | intracellular | 1.2.1.38 | Desti_4619 | -
L-Proline:NADP+ 5-oxidoreductase | 2 H(+) + (S)-1-pyrroline-5-carboxylate + NADPH <-> L-proline + NADP(+) | intracellular | 1.5.1.2 | Desti_1571 or Desti_1303 | -
trans-4-Hydroxy-L-proline:NADP+ 5-oxidoreductase | H(+) + H(+) + NADPH + 1-pyrroline-3-hydroxy-5-carboxylate <-> NADP(+) + trans-4-hydroxy-L-proline zwitterion | intracellular | 1.5.1.12, 1.5.1.2 | Desti_1571 | -
trans-4-Hydroxy-L-proline:NAD+ 5-oxidoreductase | H(+) + H(+) + NADH(2-) + 1-pyrroline-3-hydroxy-5-carboxylate <-> NAD(+) + trans-4-hydroxy-L-proline zwitterion | intracellular | 1.5.1.12, 1.5.1.2 | Desti_1571 | -
trans-4-Hydroxy-L-proline:(acceptor) oxidoreductase | H(+) + FADH2 + 1-pyrroline-3-hydroxy-5-carboxylate <-> trans-4-hydroxy-L-proline zwitterion + FAD | intracellular | 1.5.-.-, 1.5.1.12, 1.5.99.8 | Desti_1571 | -
L-Proline:NAD+ 5-oxidoreductase | H(+) + H(+) + NADH(2-) + (S)-1-pyrroline-5-carboxylate <-> L-proline + NAD(+) | intracellular | 1.5.1.2, 1.5.99.8 | Desti_1571 or Desti_1303 | -
L-1-Pyrroline-3-hydroxy-5-carboxylate:NAD+ oxidoreductase | 2 H2O + NAD(+) + 1-pyrroline-3-hydroxy-5-carboxylate <-> H(+) + NADH(2-) + 4-hydroxy-L-glutamate(1-) | intracellular | 1.5.1.-, 1.5.1.12 | Desti_1303 | -
L-1-Pyrroline-3-hydroxy-5-carboxylate:NADP+ oxidoreductase | 2 H2O + NADP(+) + 1-pyrroline-3-hydroxy-5-carboxylate <-> H(+) + 4-hydroxy-L-glutamate(1-) + NADPH | intracellular | 1.5.1.12 | Desti_1303 | -
L-erythro-4-Hydroxyglutamate:NAD+ oxidoreductase | H2O + L-4-hydroxyglutamate semialdehyde + NAD(+) <-> 2 H(+) + NADH(2-) + 4-hydroxy-L-glutamate(1-) | intracellular | 1.5.1.12, 1.5.99.8 | Desti_1303 | -
N-succinyl-L-glutamate 5-semialdehyde:NAD+ oxidoreductase | 2 H(+) + NADH(2-) + N-(3-carboxylatopropanoyl)-L-glutamate(3-) <-> N-succinyl-L-glutamic 5-semialdehyde(2-) + H2O + NAD(+) | intracellular | 1.2.1.71 | Desti_1073 | -
L-proline:(acceptor) oxidoreductase | H(+) + AH2 + (S)-1-pyrroline-5-carboxylate <-> L-proline + an oxidized electron acceptor | intracellular | 1.5.99.8 | Desti_1303 or Desti_1571 | -
L-Glutamine amidohydrolase | H2O + L-glutamine zwitterion <-> NH4(+) + L-glutamate | intracellular | 1.4.1.13, 1.4.7.1, 3.5.1.2, 3.5.1.38, 4.3.3.6, 6.3.5.4, 6.3.5.5 | Desti_3607 | -
N2-succinyl-L-arginine iminohydrolase (decarboxylating) | 2 H(+) + N(2)-(3-carboxylatopropionyl)-L-arginine(1-) + 2 H2O <-> N(2)-succinyl-L-ornithinate(1-) + CO(2) + 2 NH4(+) | intracellular | 2.6.1.69, 3.5.3.23 | Desti_2798 | -
S-adenosyl-L-methionine carboxy-lyase [(5-deoxy-5-adenosyl)(3-aminopropyl)methylsulfonium-forming] | H(+) + S-adenosyl-L-methionine <-> CO(2) + S-adenosylmethioninaminium | intracellular | 4.1.1.50 | Desti_3593 | -
S-adenosylmethioninamine:putrescine 3-aminopropyltransferase | H(+) + spermidine(3+) + 5'-S-methyl-5'-thioadenosine <-> putrescine + S-adenosylmethioninaminium | intracellular | 2.5.1.16 | Desti_1565 or Desti_3861 or Desti_5503 | -
S-adenosylmethioninamine:spermidine 3-aminopropyltransferase | H(+) + 5'-S-methyl-5'-thioadenosine + spermine(4+) <-> spermidine(3+) + S-adenosylmethioninaminium | intracellular | 2.5.1.16, 2.5.1.22 | Desti_1565 or Desti_3861 or Desti_5503 | -
Agmatine amidinohydrolase | H2O + agmatinium(2+) <-> urea + putrescine | intracellular | 3.5.3.11 | Desti_3884 | -
L-arginine carboxy-lyase (agmatine-forming) | H(+) + L-argininium(1+) <-> CO(2) + agmatinium(2+) | intracellular | 4.1.1.19 | Desti_3862 | -
ATP:N-acetyl-L-glutamate 5-phosphotransferase | ATP + N-acetyl-L-glutamate(2-) <-> N-acetyl-L-gamma-glutamyl phosphate(3-) + ADP | intracellular | 2.7.2.8 | Desti_3084 | -
N-Methylimidazolidine-2,4-dione amidohydrolase (ATP-hydrolysing) | 2 H(+) + N-carbamoylsarcosinate + ADP + phosphate <-> N-methylhydantoin + 2 H2O + ATP | intracellular | 3.5.2.14 | Desti_1834 or Desti_1835 | -
succinyl-CoA:L-arginine N2-succinyltransferase | H(+) + CoA + N(2)-(3-carboxylatopropionyl)-L-arginine(1-) <-> L-argininium(1+) + succinyl-CoA(5-) | intracellular | 2.3.1.109 | Desti_1072 | -
2-(Nomega-L-arginino)succinate arginine-lyase (fumarate-forming) | L-argininium(1+) + fumarate(2-) <-> (N(omega)-L-arginino)succinate(1-) | intracellular | 4.3.2.1 | Desti_3080 | -
L-Citrulline:L-aspartate ligase (AMP-forming) | H(+) + diphosphate(3-) + AMP + (N(omega)-L-arginino)succinate(1-) <-> L-citrulline zwitterion + ATP + L-aspartate(1-) | intracellular | 6.3.4.5 | Desti_3081 | -

Subsystem: Arginine and proline metabolism